Cardiolipin Biosynthesis CL(16:0/18:1(9Z)/14:0/16:1(9Z)) (SMP0206171)

Organism: Homo sapiens
Category: Metabolite Pathway / Metabolic

Summary:
Cardiolipin (CL) is an important component of the inner mitochondrial membrane where it constitutes about 20% of the total lipid composition. It is essential for the optimal function of numerous enzymes that are involved in mitochondrial energy metabolism (Wikipedia). Cardiolipin biosynthesis occurs mainly in the mitochondria, but there also exists an alternative synthesis route for CDP-diacylglycerol that takes place in the endoplasmic reticulum. This second route may supplement this pathway. All membrane-localized enzymes are coloured dark green in the image. First, dihydroxyacetone phosphate (or glycerone phosphate) from glycolysis is used by the cytosolic enzyme glycerol-3-phosphate dehydrogenase [NAD(+)] to synthesize sn-glycerol 3-phosphate. Second, the mitochondrial outer membrane enzyme glycerol-3-phosphate acyltransferase esterifies an acyl-group to the sn-1 position of sn-glycerol 3-phosphate to form 1-acyl-sn-glycerol 3-phosphate (lysophosphatidic acid or LPA). Third, the enzyme 1-acyl-sn-glycerol-3-phosphate acyltransferase converts LPA into phosphatidic acid (PA or 1,2-diacyl-sn-glycerol 3-phosphate) by esterifying an acyl-group to the sn-2 position of the glycerol backbone. PA is then transferred to the inner mitochondrial membrane to continue cardiolipin synthesis. Fourth, magnesium-dependent phosphatidate cytidylyltransferase catalyzes the conversion of PA into CDP-diacylglycerol. Fifth, CDP-diacylglycerol--glycerol-3-phosphate 3-phosphatidyltransferase synthesizes phosphatidylglycerophosphate (PGP). Sixth, phosphatidylglycerophosphatase and protein-tyrosine phosphatase dephosphorylates PGP to form phosphatidylglycerol (PG). Last, cardiolipin synthase catalyzes the synthesis of cardiolipin by transferring a phosphatidyl group from a second CDP-diacylglycerol to PG. It requires a divalent metal cation cofactor.

Reactions among these elements:
1. Dihydroxyacetone phosphate + NADH => Glycerol 3-phosphate + NAD; catalyst: Glycerol-3-phosphate dehydrogenase [NAD(+)], cytoplasmic (GPD1)
2. LysoPA(16:0/0:0) + Oleoyl-CoA => PA(16:0/18:1(9Z)) + Coenzyme A; catalyst: 1-Acyl-sn-glycerol-3-phosphate acyltransferase epsilon (AGPAT5)
3. Cytidine triphosphate + PA(16:0/18:1(9Z)) => Pyrophosphate + CDP-DG(16:0/18:1(9Z)); catalyst: Phosphatidate cytidylyltransferase 2 (CDS2)
4. CDP-DG(16:0/18:1(9Z)) + Glycerol 3-phosphate => PGP(16:0/18:1(9Z)) + Cytidine monophosphate; catalyst: CDP-diacylglycerol--glycerol-3-phosphate 3-phosphatidyltransferase, mitochondrial (PGS1)

Proteins:
Glycerol-3-phosphate dehydrogenase [NAD(+)], cytoplasmic (GPD1, P21695); 1-Acyl-sn-glycerol-3-phosphate acyltransferase epsilon (AGPAT5, Q9NUQ2); Phosphatidate cytidylyltransferase 2 (CDS2, O95674); CDP-diacylglycerol--glycerol-3-phosphate 3-phosphatidyltransferase, mitochondrial (PGS1, Q32NB8); Phosphatidylglycerophosphatase and protein-tyrosine phosphatase 1 (PTPMT1, Q8WUK0); Cardiolipin synthase (CRLS1, Q9UJA2); Glycerol-3-phosphate acyltransferase

Genes in the diagram:
GPAM

Metabolites:
CDP-DG(14:0/16:1(9Z)); CDP-DG(16:0/18:1(9Z)); CL(16:0/18:1(9Z)/14:0/16:1(9Z)); Coenzyme A; Cytidine monophosphate; Cytidine triphosphate; Dihydroxyacetone phosphate; Glycerol 3-phosphate; Hydrogen Ion; LysoPA(16:0/0:0); NAD; NADH; Oleoyl-CoA; PA(16:0/18:1(9Z)); PG(16:0/16:0); PGP(16:0/18:1(9Z)); Phosphate; Pyrophosphate; Water

References:
PMID 16678169, PMID 21173190, PMID 22409430, PMID 18238778, PMID 24549054, PMID 7772607, PMID 14702039, PMID 17974005